Cell wall biosynthesis in Pseudomonas putida H8234
Subsystem of AGORA2 Pseudomonas putida H8234, a genome-scale metabolic model of Pseudomonas putida H8234, version 2.01. It holds 43 reactions and 26 genes.
Reactions are grouped by the subsystem they have in other AGORA2 strains.

- Ethanolamine => Acetaldehyde + Ammonium in the cytoplasm. Ethanolamine ammonia-lyase (EC 4.3.1.7), encoded by L483_RS02820 or L483_RS02815.
- Acetyl-CoA + D-Glucosamine 1-phosphate => N-Acetyl-D-glucosamine 1-phosphate + Coenzyme A + proton in the cytoplasm. glucosamine-1-phosphate N-acetyltransferase (EC 2.3.1.157), encoded by 1331671.3.581_5_4.peg or 1331671.3.6265_5_4.peg.
- ATP + Ammonium + Undecaprenyl-diphospho-N-acetylmuramoyl-(N-acetylglucosamine)-L-alanyl-D-glutamyl-L-lysyl-D-alanyl-D-alanine => ADP + proton + hydrogenphosphate + Undecaprenyl-diphospho-N-acetylmuramoyl-(N-acetylglucosamine)-L-alanyl-D-glutaminyl-L-lysyl-D-alanyl-D-alanine in the cytoplasm. glutamine synthetase (uaaAgld) (EC 6.3.1.2), encoded by L483_RS18800 or L483_RS16605 or L483_RS29830.
- Glycerol 3-phosphate + fa6coa,Iso-C16:0 CoA Isohexadecanoyl-CoA <=> 1-hexadecanoyl-sn-glycerol 3-phosphate + Coenzyme A in the cytoplasm. Hexadecanoyl(palmitoyl)-glycerol-3-phosphate O-acyltransferase, encoded by L483_RS05425 or (L483_RS01970 and L483_RS07015).
- D-Glucosamine 1-phosphate <=> D-Glucosamine 6-phosphate in the cytoplasm. phosphoglucosamine mutase (EC 5.4.2.10), encoded by 1331671.3.5462_3.peg.
- Prenol-45n teichoic acid + 45 UDPglucose <=> 45 proton + Prenol-45n teichoic acid-glucose substituted + 45 UDP in the cytoplasm. Polyglycerol-phosphate alpha-glucosyltransferase, encoded by L483_RS02785.
- Glycerol 3-phosphate + Stearoyl-CoA (n-C18:0CoA) => 1-octadecanoyl-sn-glycerol 3-phosphate + Coenzyme A in the cytoplasm. Stearoyl-glycerol-3-phosphate O-acyltransferase, encoded by L483_RS05425 or (L483_RS07015 and L483_RS01970).
- Glycerol 3-phosphate + Tetradecanoyl-CoA (n-C14:0CoA) <=> 1-tetradecanoyl-sn-glycerol 3-phosphate + Coenzyme A in the cytoplasm. Tetradecanoyl-CoA(myristoyl)-glycerol-3-phosphate O-acyltransferase, encoded by L483_RS05425 or (L483_RS01970 and L483_RS07015).
- dTDP-4-dehydro-6-deoxy-alpha-D-glucose(2-) => dTDP-4-dehydro-6-deoxy-L-mannose(2-) in the cytoplasm. DTDP-4-Dehydrorhamnose 3, 5-Epimerase (EC 5.1.3.13), encoded by L483_RS01060 or L483_RS06415.
- Myristoyllipoteichoic acid (n=24), linked, unsubstituted + 24 UDPglucose <=> 24 proton + Myristoyllipoteichoic acid (n=24), linked, glucose substituted + 24 UDP in the cytoplasm. Myristoyl-lipoteichoic acid synthesis n=24 linked glucose substituted, encoded by L483_RS02785.
- Palmitoyllipoteichoic acid (n=24), linked, unsubstituted + 24 UDPglucose <=> 24 proton + Palmitoyllipoteichoic acid (n=24), linked, glucose substituted + 24 UDP in the cytoplasm. Palmitoyl-lipoteichoic acid synthesis n=24 linked glucose substituted, encoded by L483_RS02785.
- Stearoyllipoteichoic acid (n=24), linked, unsubstituted + 24 UDPglucose <=> 24 proton + Stearoyllipoteichoic acid (n=24), linked, glucose substituted + 24 UDP in the cytoplasm. Stearoyl-lipoteichoic acsd synthesis n=24 linked glucose substituted, encoded by L483_RS02785.
- Anteisopentadecanoyllipoteichoic acid (n=24), linked, unsubstituted + 24 UDPglucose <=> Anteisopentadecanoyllipoteichoic acid (n=24), linked, glucose substituted + 24 proton + 24 UDP in the cytoplasm. Anteisopentadecanoyl-lipoteichoic acid synthesis n=24 linked glucose substituted, encoded by L483_RS02785.
- Anteisoheptadecanoyllipoteichoic acid (n=24), linked, unsubstituted + 24 UDPglucose <=> Anteisoheptadecanoyllipoteichoic acid (n=24), linked, glucose substituted + 24 proton + 24 UDP in the cytoplasm. Anteisoheptadecanoyl-lipoteichoic acid synthesis n=24 linked glucose substituted, encoded by L483_RS02785.
- Isotetradecanoyllipoteichoic acid (n=24), linked, unsubstituted + 24 UDPglucose <=> 24 proton + Isotetradecanoyllipoteichoic acid (n=24), linked, glucose substituted + 24 UDP in the cytoplasm. Isotetradecanoyl-lipoteichoic acid synthesis n=24 linked glucose substituted, encoded by L483_RS02785.
- Isopentadecanoyllipoteichoic acid (n=24), linked, unsubstituted + 24 UDPglucose <=> 24 proton + Isopentadecanoyllipoteichoic acid (n=24), linked, glucose substituted + 24 UDP in the cytoplasm. Isopentadecanoyl-lipoteichoic acid synthesis n=24 linked glucose substituted, encoded by L483_RS02785.
- Isohexadecanoyllipoteichoic acid (n=24), linked, unsubstituted + 24 UDPglucose <=> 24 proton + Isohexadecanoyllipoteichoic acid (n=24), linked, glucose substituted + 24 UDP in the cytoplasm. Isohexadecanoyl-lipoteichoic acid synthesis n=24 linked glucose substituted, encoded by L483_RS02785.
- Isoheptadecanoyllipoteichoic acid (n=24), linked, unsubstituted + 24 UDPglucose <=> 24 proton + Isoheptadecanoyllipoteichoic acid (n=24), linked, glucose substituted + 24 UDP in the cytoplasm. Isoheptadecanoyl-lipoteichoic acid synthesis n=24 linked glucose substituted, encoded by L483_RS02785.
- Myristoyllipoteichoic acid (n=24), linked, unsubstituted + 24 UDP-N-acetyl-alpha-D-glucosamine(2-) <=> 24 proton + Myristoyllipoteichoic acid (n=24), linked, N-acetyl-D-glucosamine + 24 UDP in the cytoplasm. myristoyl-lipoteichoic acid synthesis (n=24), linked, N-acetylglucosamine substituted (EC 2.7.8.-), encoded by L483_RS06520.
- Palmitoyllipoteichoic acid (n=24), linked, unsubstituted + 24 UDP-N-acetyl-alpha-D-glucosamine(2-) <=> 24 proton + Palmitoyllipoteichoic acid (n=24), linked, N-acetyl-D-glucosamine + 24 UDP in the cytoplasm. palmitoyl-lipoteichoic acid synthesis (n=24), linked, N-acetylglucosamine substituted (EC 2.7.8.-), encoded by L483_RS06520.
- Stearoyllipoteichoic acid (n=24), linked, unsubstituted + 24 UDP-N-acetyl-alpha-D-glucosamine(2-) <=> 24 proton + Stearoyllipoteichoic acid (n=24), linked, N-acetyl-D-glucosamine + 24 UDP in the cytoplasm. stearoyl-lipoteichoic acid synthesis (n=24), linked, N-acetylglucosamine substituted (EC 2.7.8.-), encoded by L483_RS06520.
- Anteisopentadecanoyllipoteichoic acid (n=24), linked, unsubstituted + 24 UDP-N-acetyl-alpha-D-glucosamine(2-) <=> Anteisopentadecanoyllipoteichoic acid (n=24), linked, N-acetyl-D-glucosamine + 24 proton + 24 UDP in the cytoplasm. anteisopentadecanoyl-lipoteichoic acid synthesis (n=24), linked, N-acetylglucosamine substituted (EC 2.7.8.-), encoded by L483_RS06520.
- Anteisoheptadecanoyllipoteichoic acid (n=24), linked, unsubstituted + 24 UDP-N-acetyl-alpha-D-glucosamine(2-) <=> Anteisoheptadecanoyllipoteichoic acid (n=24), linked, N-acetyl-D-glucosamine + 24 proton + 24 UDP in the cytoplasm. anteisoheptadecanoyl-lipoteichoic acid synthesis (n=24), linked, N-acetylglucosamine substituted (EC 2.7.8.-), encoded by L483_RS06520.
- Isotetradecanoyllipoteichoic acid (n=24), linked, unsubstituted + 24 UDP-N-acetyl-alpha-D-glucosamine(2-) <=> 24 proton + Isotetradecanoyllipoteichoic acid (n=24), linked, N-acetyl-D-glucosamine + 24 UDP in the cytoplasm. isotetradecanoyl-lipoteichoic acid synthesis (n=24), linked, N-acetylglucosamine substituted (EC 2.7.8.-), encoded by L483_RS06520.
- Isopentadecanoyllipoteichoic acid (n=24), linked, unsubstituted + 24 UDP-N-acetyl-alpha-D-glucosamine(2-) <=> 24 proton + Isopentadecanoyllipoteichoic acid (n=24), linked, N-acetyl-D-glucosamine + 24 UDP in the cytoplasm. isopentadecanoyl-lipoteichoic acid synthesis (n=24), linked, N-acetylglucosamine substituted (EC 2.7.8.-), encoded by L483_RS06520.
- Isohexadecanoyllipoteichoic acid (n=24), linked, unsubstituted + 24 UDP-N-acetyl-alpha-D-glucosamine(2-) <=> 24 proton + Isohexadecanoyllipoteichoic acid (n=24), linked, N-acetyl-D-glucosamine + 24 UDP in the cytoplasm. isohexadecanoyl-lipoteichoic acid synthesis (n=24), linked, N-acetylglucosamine substituted (EC 2.7.8.-), encoded by L483_RS06520.
- Isoheptadecanoyllipoteichoic acid (n=24), linked, unsubstituted + 24 UDP-N-acetyl-alpha-D-glucosamine(2-) <=> 24 proton + Isoheptadecanoyllipoteichoic acid (n=24), linked, N-acetyl-D-glucosamine + 24 UDP in the cytoplasm. isoheptadecanoyl-lipoteichoic acid synthesis (n=24), linked, N-acetylglucosamine substituted (EC 2.7.8.-), encoded by L483_RS06520.
- proton + Nicotinamide adenine dinucleotide phosphate - reduced + UDP-N-acetyl-3-O-(1-carboxyvinyl)-D-glucosamine => Nicotinamide adenine dinucleotide phosphate + UDP-N-acetylmuramate in the cytoplasm. UDP-N-acetylenolpyruvoylglucosamine reductase (EC 1.1.1.158), encoded by L483_RS06975.
- L-alanine + ATP + UDP-N-acetylmuramate => ADP + proton + hydrogenphosphate + UDP-N-acetylmuramoyl-L-alanine in the cytoplasm. UDP-N-acetylmuramoyl-L-alanine synthetase (EC 6.3.2.8), encoded by L483_RS26445.
- ATP + D-Glutamate + UDP-N-acetylmuramoyl-L-alanine => ADP + proton + hydrogenphosphate + UDP-N-acetylmuramoyl-L-alanyl-D-glutamate in the cytoplasm. UDP-N-acetylmuramoyl-L-alanyl-D-glutamate synthetase (EC 6.3.2.9), encoded by L483_RS26460.
- meso-2,6-Diaminoheptanedioate + ATP + UDP-N-acetylmuramoyl-L-alanyl-D-glutamate => ADP + proton + hydrogenphosphate + UDP-N-acetylmuramoyl-L-alanyl-D-gamma-glutamyl-meso-2,6-diaminopimelate in the cytoplasm. UDP-N-acetylmuramoyl-L-alanyl-D-glutamyl-meso-2,6-diaminopimelate synthetase (EC 6.3.2.13), encoded by L483_RS26475.
- D-Alanyl-D-alanine + ATP + UDP-N-acetylmuramoyl-L-alanyl-D-gamma-glutamyl-meso-2,6-diaminopimelate => ADP + proton + hydrogenphosphate + UDP-N-acetylmuramoyl-L-alanyl-D-glutamyl-meso-2,6-diaminopimeloyl-D-alanyl-D-alanine in the cytoplasm. UDP-N-acetylmuramoyl-L-alanyl-D-glutamyl-meso-2,6-diaminopimeloyl-D-alanyl-D-alanine synthetase (EC 6.3.2.15), no gene assigned.
- Undecaprenyl phosphate + UDP-N-acetylmuramoyl-L-alanyl-D-glutamyl-meso-2,6-diaminopimeloyl-D-alanyl-D-alanine => Undecaprenyl-diphospho-N-acetylmuramoyl-L-alanyl-D-glutamyl-meso-2,6-diaminopimeloyl-D-alanyl-D-alanine + UMP in the cytoplasm. phospho-N-acetylmuramoyl-pentapeptide-transferase (meso-2,6-diaminopimelate) (EC 2.7.8.13), encoded by L483_RS26465.
- UDP-N-acetyl-alpha-D-glucosamine(2-) + Undecaprenyl-diphospho-N-acetylmuramoyl-L-alanyl-D-glutamyl-meso-2,6-diaminopimeloyl-D-alanyl-D-alanine => proton + Undecaprenyl-diphospho-N-acetylmuramoyl-(N-acetylglucosamine)-L-ala-D-glu-meso-2,6-diaminopimeloyl-D-ala-D-ala + UDP in the cytoplasm. UDP-N-acetylglucosamine-N-acetylmuramyl-(pentapeptide)pyrophosphoryl-undecaprenol N-acetylglucosamine transferase (EC 2.4.1.227), encoded by L483_RS26450.
- ATP + Ammonium + Undecaprenyl-diphospho-N-acetylmuramoyl-(N-acetylglucosamine)-L-ala-D-glu-meso-2,6-diaminopimeloyl-D-ala-D-ala => ADP + proton + hydrogenphosphate + Undecaprenyl-diphospho-N-acetylmuramoyl-(N-acetylglucosamine)-L-alanyl-D-glutaminyl-meso-2,6-diaminopimeloyl-D-alanyl-D-alanine in the cytoplasm. glutamine synthetase (uaagmda) (EC 6.3.1.2), encoded by L483_RS16605 or L483_RS18800 or L483_RS29830.
- Peptidoglycan polymer (n-1 subunits) + proton + Undecaprenyl-diphospho-N-acetylmuramoyl-(N-acetylglucosamine)-L-ala-D-glu-meso-2,6-diaminopimeloyl-D-ala-D-ala => Peptidoglycan polymer (n subunits) + Carbon dioxide + Undecaprenyl diphosphate in the cytoplasm. Peptidoglycan subunit synthesis, encoded by L483_RS30010 or L483_RS27435.
- Water + Undecaprenyl diphosphate => proton + hydrogenphosphate + Undecaprenyl phosphate in the cytoplasm. undecaprenyl-diphosphatase (EC 3.6.1.27), encoded by L483_RS12045.
- UDP-N-acetyl-alpha-D-glucosamine(2-) + Undecaprenyl phosphate => UMP + Undecaprenyl diphospho N-acetyl-glucosamine in the cytoplasm. UDP-N-acetylglucosamine:undecaprenylphosphate N-acetylglucosamine -1-phosphate transferase (EC 2.7.8.33), encoded by L483_RS06520.
- UDP-N-acetylmuramoyl-L-alanyl-gamma-D-glutamyl-L-lysyl-D-alanyl-D-alanine + Undecaprenyl phosphate => Undecaprenyl-diphospho-N-acetylmuramoyl-L-alanyl-gamma-D-glutamyl-L-lysyl-D-alanyl-D-alanine + UMP in the cytoplasm. phospho-N-acetylmuramoyl-pentapeptide-transferase (gamma-glutamate) (EC 2.7.8.13), encoded by L483_RS26465.
- Undecaprenyl-diphospho-N-acetylmuramoyl-L-alanyl-gamma-D-glutamyl-L-lysyl-D-alanyl-D-alanine + UDP-N-acetyl-alpha-D-glucosamine(2-) => proton + Undecaprenyl-diphospho-N-acetylmuramoyl-(N-acetylglucosamine)-L-alanyl-gamma-D-glutamyl-L-lysyl-D-alanyl-D-alanine + UDP in the cytoplasm. UDP-N-acetylglucosamine-N-acetylmuramyl-(pentapeptide)pyrophosphoryl-undecaprenol N-acetylglucosamine transferase (EC 2.4.1.227), encoded by L483_RS26450.
- ATP + Ammonium + Undecaprenyl-diphospho-N-acetylmuramoyl-(N-acetylglucosamine)-L-alanyl-gamma-D-glutamyl-L-lysyl-D-alanyl-D-alanine => ADP + proton + hydrogenphosphate + Undecaprenyl-diphospho-N-acetylmuramoyl-(N-acetylglucosamine)-L-alanyl-D-isoglutaminyl-L-lysyl-D-alanyl-D-alanine in the cytoplasm. glutamine synthetase (uaaGgla) (EC 6.3.1.2), encoded by L483_RS29830 or L483_RS18800 or L483_RS16605.
- Farnesyl diphosphate + 8 Isopentenyl diphosphate => 8 Diphosphate + Undecaprenyl diphosphate in the cytoplasm. Undecaprenyl diphosphate synthase (EC 2.5.1.31), encoded by L483_RS05525.
- 2-Octaprenyl-6-methoxy-1,4-benzoquinone + S-Adenosyl-L-methionine => 2-Octaprenyl-3-methyl-6-methoxy-1,4-benzoquinone + S-Adenosyl-L-homocysteine + proton in the cytoplasm. URFGTT (EC 2.1.1.-), encoded by 1331671.3.5869_13.peg.